A KEGG organism pathway
Organism: Chlamydia psittaci MN (Prokaryotes > Bacteria > Chlamydiota > Chlamydia)
Derived from the reference map by orthology, which does not show that the pathway is active here.

Reaction sequence 1
1) Glycerone phosphate <=> D-Glyceraldehyde 3-phosphate. D-Glyceraldehyde 3-phosphate <=> Glycerone phosphate (R01015, EC 5.3.1.1). Catalysed by triosephosphate isomerase (TIM): tpiA (B599_0339).
2) D-Glyceraldehyde 3-phosphate <=> 3-Phospho-D-glyceroyl phosphate. D-Glyceraldehyde 3-phosphate + Orthophosphate + NAD+ <=> 3-Phospho-D-glyceroyl phosphate + NADH + H+ (R01061, EC 1.2.1.12). Catalysed by glyceraldehyde 3-phosphate dehydrogenase (phosphorylating): gap (B599_0131).
3) 3-Phospho-D-glyceroyl phosphate <=> 3-Phospho-D-glycerate. ATP + 3-Phospho-D-glycerate <=> ADP + 3-Phospho-D-glyceroyl phosphate (R01512, EC 2.7.2.3). Catalysed by phosphoglycerate kinase: pgk (B599_0075).
4) 3-Phospho-D-glycerate <=> 2-Phospho-D-glycerate. 2-Phospho-D-glycerate <=> 3-Phospho-D-glycerate (R01518, EC 5.4.2.11). Catalysed by 2,3-bisphosphoglycerate-dependent phosphoglycerate mutase: gpm1 (B599_0968).
5) 2-Phospho-D-glycerate <=> Phosphoenolpyruvate. 2-Phospho-D-glycerate <=> Phosphoenolpyruvate + H2O (R00658, EC 4.2.1.11). Catalysed by enolase 1/2/3: eno (B599_1030).
6) Phosphoenolpyruvate => Pyruvate. ATP + Pyruvate <=> ADP + Phosphoenolpyruvate (R00200, EC 2.7.1.40). Catalysed by pyruvate kinase: pyk (B599_0725).

Reaction sequence 2
1) Pyruvate + Thiamin diphosphate => 2-(alpha-Hydroxyethyl)thiamine diphosphate. Pyruvate + Thiamin diphosphate <=> 2-(alpha-Hydroxyethyl)thiamine diphosphate + CO2 (R00014, EC 1.2.4.1). Catalysed by pyruvate dehydrogenase E1 component subunit alpha: pdhA (B599_0517); pyruvate dehydrogenase E1 component subunit beta: pdhB (B599_0516).
2) 2-(alpha-Hydroxyethyl)thiamine diphosphate + Enzyme N6-(lipoyl)lysine <=> [Dihydrolipoyllysine-residue acetyltransferase] S-acetyldihydrolipoyllysine + Thiamin diphosphate (R03270, EC 1.2.4.1). Catalysed by pyruvate dehydrogenase E1 component subunit alpha: pdhA; pyruvate dehydrogenase E1 component subunit beta: pdhB.
3) [Dihydrolipoyllysine-residue acetyltransferase] S-acetyldihydrolipoyllysine <=> Acetyl-CoA + Enzyme N6-(dihydrolipoyl)lysine. Acetyl-CoA + Enzyme N6-(dihydrolipoyl)lysine <=> CoA + [Dihydrolipoyllysine-residue acetyltransferase] S-acetyldihydrolipoyllysine (R02569, EC 2.3.1.12). Catalysed by pyruvate dehydrogenase E2 component (dihydrolipoyllysine-residue acetyltransferase): B599_0515.
Alternative to steps 1-3: Pyruvate => Acetyl-CoA. Pyruvate + CoA + NAD+ <=> Acetyl-CoA + CO2 + NADH + H+ (R00209, EC 1.2.1.104). Catalysed by pyruvate dehydrogenase E1 component subunit alpha: pdhA; pyruvate dehydrogenase E1 component subunit beta: pdhB; dihydrolipoyl dehydrogenase: lpdA (B599_0999); pyruvate dehydrogenase E2 component (dihydrolipoyllysine-residue acetyltransferase): B599_0515.
4) Enzyme N6-(dihydrolipoyl)lysine <=> Enzyme N6-(lipoyl)lysine. Enzyme N6-(dihydrolipoyl)lysine + NAD+ <=> Enzyme N6-(lipoyl)lysine + NADH + H+ (R07618, EC 1.8.1.4). Catalysed by dihydrolipoyl dehydrogenase: lpdA.

Reaction sequence 3 (genes listed for only part of it)
1) alpha-D-Glucose => alpha-D-Glucose 6-phosphate. Reaction R01786 or R02189 or R09085. No gene is listed for this step.
2) alpha-D-Glucose 6-phosphate <=> D-Fructose 6-phosphate (R13199, EC 5.3.1.9). Catalysed by glucose-6-phosphate isomerase: B599_0788.
3) D-Fructose 6-phosphate => D-Fructose 1,6-bisphosphate. ATP + D-Fructose 6-phosphate <=> ADP + D-Fructose 1,6-bisphosphate (R00756, EC 2.7.1.11). Catalysed by 6-phosphofructokinase 1: B599_0653.
4) D-Fructose 1,6-bisphosphate <=> Glycerone phosphate + D-Glyceraldehyde 3-phosphate (R01068, EC 4.1.2.13). Catalysed by fructose-bisphosphate aldolase, class I: B599_0539.
5) Glycerone phosphate <=> D-Glyceraldehyde 3-phosphate. Reaction R01015 (tpiA), as in step 1 of reaction sequence 1.
6) D-Glyceraldehyde 3-phosphate <=> 3-Phospho-D-glyceroyl phosphate. Reaction R01061 (gap), as in step 2 of reaction sequence 1.
7) 3-Phospho-D-glyceroyl phosphate <=> 3-Phospho-D-glycerate. Reaction R01512 (pgk), as in step 3 of reaction sequence 1.
8) 3-Phospho-D-glycerate <=> 2-Phospho-D-glycerate. Reaction R01518 (gpm1), as in step 4 of reaction sequence 1.
9) 2-Phospho-D-glycerate <=> Phosphoenolpyruvate. Reaction R00658 (eno), as in step 5 of reaction sequence 1.
10) Phosphoenolpyruvate => Pyruvate. Reaction R00200 (pyk), as in step 6 of reaction sequence 1.

Reaction sequence 4 (genes listed for only part of it)
1) Oxaloacetate => Phosphoenolpyruvate. GTP + Oxaloacetate <=> GDP + Phosphoenolpyruvate + CO2 (R00431, EC 4.1.1.32). Catalysed by phosphoenolpyruvate carboxykinase (GTP): B599_0981. Alternatively: ITP + Oxaloacetate <=> IDP + Phosphoenolpyruvate + CO2 (R00726, EC 4.1.1.32). Catalysed by phosphoenolpyruvate carboxykinase (GTP): B599_0981.
2) Phosphoenolpyruvate <=> 2-Phospho-D-glycerate. Reaction R00658 (eno), as in step 5 of reaction sequence 1.
3) 2-Phospho-D-glycerate <=> 3-Phospho-D-glycerate. Reaction R01518 (gpm1), as in step 4 of reaction sequence 1.
4) 3-Phospho-D-glycerate <=> 3-Phospho-D-glyceroyl phosphate. Reaction R01512 (pgk), as in step 3 of reaction sequence 1.
5) 3-Phospho-D-glyceroyl phosphate <=> D-Glyceraldehyde 3-phosphate. Reaction R01061 (gap), as in step 2 of reaction sequence 1.
6) D-Glyceraldehyde 3-phosphate <=> Glycerone phosphate. Reaction R01015 (tpiA), as in step 1 of reaction sequence 1.
7) Glycerone phosphate + D-Glyceraldehyde 3-phosphate <=> D-Fructose 1,6-bisphosphate. Reaction R01068 (B599_0539), as in step 4 of reaction sequence 3.
8) D-Fructose 1,6-bisphosphate => D-Fructose 6-phosphate. Reaction R00762. No gene is listed for this step.

Further reactions
alpha-D-Glucose 6-phosphate <=> beta-D-Glucose 6-phosphate (R02739, EC 5.3.1.9). Catalysed by glucose-6-phosphate isomerase: B599_0788.
alpha-D-Glucose 6-phosphate <=> beta-D-Fructose 6-phosphate (R02740, EC 5.3.1.9). Catalysed by glucose-6-phosphate isomerase: B599_0788.
D-Fructose 6-phosphate <=> D-Fructose 1,6-bisphosphate. Diphosphate + D-Fructose 6-phosphate <=> Orthophosphate + D-Fructose 1,6-bisphosphate (R00764, EC 2.7.1.90). Catalysed by diphosphate-dependent phosphofructokinase: B599_0655.

Name of this pathway: Glycolysis / Gluconeogenesis - Chlamydia psittaci MN
KEGG pathway cpsi00010
Class: Metabolism > Carbohydrate metabolism

Modules complete in this genome
Glycolysis, core module involving three-carbon compounds (M00002)
Pyruvate oxidation, pyruvate => acetyl-CoA (M00307)
